AGORA2 Streptococcus agalactiae CCUG 49100: Propanoate metabolism
Organism: Streptococcus agalactiae CCUG 49100
10 reactions and 18 genes.

1. 2-Hydroxybutyrate:NAD+ Oxidoreductase (2HBO), EC 1.1.1.27
   2-Hydroxybutyrate + NAD+ ⇌ 2-Oxobutanoate + H+ + NADH  (cytosol)
   Genes: WP_000197060.1 or QOR44_RS04470 [WP_000127487.1] or SAG0080_RS112830 or SAG0080_RS120130

2. 2-Oxobutanoate formate lyase (OBTFL), EC 2.3.1.54
   2-Oxobutanoate + CoA → Formate + Propanoyl-CoA  (cytosol)
   Genes: SAG0080_RS114860 or SAG0080_RS117540

3. Propanoyl-CoA:acetyl-CoA C-acyltransferase (PPCOACAT)
   choloyl-CoA(4-) + Propanoyl-CoA ⇌ 3alpha,7alpha,12alpha-trihydroxy-24-oxo-5beta-cholestan-26-oyl-CoA(4-) + CoA  (cytosol)
   Genes: WP_000136506.1

4. Phosphate acetyltransferase (PTA2), EC 2.3.1.8
   phosphate + Propanoyl-CoA → CoA + Propanoyl phosphate  (cytosol)
   Genes: WP_032455382.1 or SAG0080_RS113265

5. Propionate kinase (PPAKr), EC 2.7.2.1
   ADP + Propanoyl phosphate ⇌ ATP + Propionate  (cytosol)
   Genes: WP_000047534.1 or SAG0080_RS116215

6. S 2 Methyl 3 oxopropanoyl CoA pyruvate carboxyltransferase (PYRCT)
   (S)-methylmalonyl-CoA(5-) + Pyruvate ⇌ Oxaloacetate + Propanoyl-CoA  (cytosol)
   Genes: QOR44_RS05235 [WP_001016471.1] or SAG0080_RS110995

7. Malonyl CoA pyruvate carboxytransferase (MALCOAPYRCT)
   Malonyl-CoA + Pyruvate ⇌ Acetyl-CoA + Oxaloacetate  (cytosol)
   Genes: QOR44_RS05235 [WP_001016471.1] or SAG0080_RS110995

8. Acetoacetyl Coenzyme A:Acetate Coa-Transferase (AACOAT), EC 6.2.1.16
   Acetoacetate + ATP + CoA → Acetoacetyl-CoA + AMP + Diphosphate  (cytosol)
   Genes: (WP_000894040.1 or SAG0080_RS115420) and unknown gene

9. ATP:branched-chain-fatty-acid 1-phosphotransferase (BFAPT)
   ATP + H+ + Isobutyrate, 2-Methylpropanoate ⇌ 2-Methylpropanoyl phosphate + ADP  (cytosol)
   Genes: QOR44_RS01920 [WP_000869695.1]

10. 3-Oxopropanoate:NADP+ oxidoreductase (decarboxylating, CoA-acetylating) (MMSAD5)
   CoA + 3-oxopropanoate + NADP+ ⇌ H+ + Malonyl-CoA + NADPH  (cytosol)
   Genes: WP_000542448.1 or SAG0080_RS110960

Genes: WP_000197060.1, QOR44_RS04470, SAG0080_RS112830, SAG0080_RS120130, WP_000894040.1, SAG0080_RS115420, QOR44_RS01920, QOR44_RS05235, SAG0080_RS110995, WP_000542448.1, SAG0080_RS110960, SAG0080_RS114860, SAG0080_RS117540, WP_000047534.1, SAG0080_RS116215, WP_000136506.1, WP_032455382.1, SAG0080_RS113265